AGORA2 Bacillus subtilis str 168: Vitamin B6 metabolism
Organism: Bacillus subtilis str 168
8 reactions and 7 genes.

reaction | equation | compartment | EC | gene rule | PMID
Erythronate 4-phosphate (4per) dehydrogenase | 4-Phospho-D-erythronate + NAD+ ⇌ H+ + NADH + 2-Oxo-3-hydroxy-4-phosphobutanoate | cytosol | 1.1.1.290 | 224308.113.2384_4.peg | -
O-Phospho-4-hydroxy-L-threonine:2-oxoglutarate aminotransferase | L-glutamate + 2-Oxo-3-hydroxy-4-phosphobutanoate ⇌ 2-Oxoglutarate + O-Phospho-4-hydroxy-L-threonine | cytosol | 2.6.1.52 | 224308.113.1033.peg | -
4-Hydroxy-L-threonine synthase | H2O + O-Phospho-4-hydroxy-L-threonine → 4-Hydroxy-L-threonine + phosphate | cytosol | 4.2.3.1 | g.423.peg.2867 | -
Pyridoxine biosynthesis glutamine amidotransferase | Glyceraldehyde 3-phosphate + L-glutamine + D-ribulose 5-phosphate(2-) → L-glutamate + 3 H2O + H+ + phosphate + Pyridoxal 5-phosphate | cytosol | 2.4.2.- | g.423.peg.511 or g.423.peg.921 | -
Pyridoxamine Kinase | ATP + Pyridoxamine → ADP + H+ + Pyridoxamine 5-phosphate | cytosol | 2.7.1.35 | g.423.peg.3410 or g.423.peg.2877 | -
Pyridoxine Kinase | ATP + Pyridoxine → ADP + H+ + Pyridoxine 5-phosphate | cytosol | 2.7.1.35 | g.423.peg.3410 or g.423.peg.2877 | -
Pyridoxine:Oxygen Oxidoreductase (Deaminating) | O2 + Pyridoxine ⇌ Hydrogen peroxide + Pyridoxal | cytosol | 1.1.3.12 | - | -
Pyridoxal Kinase | ATP + Pyridoxal → ADP + H+ + Pyridoxal 5-phosphate | cytosol | 2.7.1.35 | g.423.peg.2877 or g.423.peg.3410 | -